Vitamin B12 metabolism in Lactobacillus brevis ATCC 367
Subsystem of AGORA 1.03 Lactobacillus brevis ATCC 367, a genome-scale metabolic model of Lactobacillus brevis ATCC 367. It holds 3 reactions and 3 genes.

- ATP + Cobinamide + H+ <-> Adenosyl cobinamide + triphosphate(5-) in the cytosol. Cobinamide adenyltransferase (EC 2.5.1.17), encoded by (387344.13.peg.1508 and 387344.13.peg.1509) or 387344.13.peg.1792.
- ATP + Cob(I)alamin + H+ <-> Adenosylcobalamin + triphosphate(5-) in the cytosol. cob(I)alamin adenosyltransferase (EC 2.5.1.17), encoded by (387344.13.peg.1508 and 387344.13.peg.1509) or 387344.13.peg.1792.
- ATP + Cob(I)yrinate a,c diamide + H+ -> Adenosyl cobyrinate diamide + triphosphate(5-) in the cytosol. cob(I)yrinic acid a,c-diamide adenosyltransferase (EC 2.5.1.17), encoded by (387344.13.peg.1508 and 387344.13.peg.1509) or 387344.13.peg.1792.

Genes: 387344.13.peg.1508, 387344.13.peg.1509, 387344.13.peg.1792